One subsystem of Path2Models BMID000000142615, a genome-scale metabolic model of Eubacterium rectale M104/1: 8 reactions and 10 genes.
The model assigns no subsystems; reactions are grouped by the KEGG pathway of their KEGG reaction, so a group may be only a fragment of its pathway. Arrows are two-way because the pipeline did not curate directions.

reaction | equation | compartment | EC | gene rule | PMID
1-(5-phospho-D-ribosyl)-ATP:diphosphate phospho-alpha-D-ribosyl-transferase | ATP + 5-phosphoribosyl diphosphate <=> diphosphate(3-) + 1-(5-phospho-D-ribosyl)-ATP | intracellular | 2.4.2.17 | ERE_26420 or ERE_26430 | -
5-Amino-2-oxopentanoate:2-oxoglutarate aminotransferase | 3-(imidazol-4-yl)-2-oxopropyl phosphate(2-) + L-glutamate <=> L-histidinol phosphate(1-) + 2-oxoglutarate | intracellular | 2.6.1.9 | ERE_17790 | -
L-Histidinol-phosphate phosphohydrolase | L-histidinol(1+) + phosphate <=> L-histidinol phosphate(1-) + H2O | intracellular | 3.1.3.15 | ERE_09340 or ERE_15640 | -
D-erythro-1-(Imidazol-4-yl)glycerol 3-phosphate hydro-lyase | 3-(imidazol-4-yl)-2-oxopropyl phosphate(2-) + H2O <=> D-erythro-1-(imidazol-4-yl)glycerol 3-phosphate(2-) | intracellular | 4.2.1.19 | ERE_26400 | -
R04558 | H(+) + D-erythro-1-(imidazol-4-yl)glycerol 3-phosphate(2-) + 5-amino-1-(5-phospho-D-ribosyl)imidazole-4-carboxamide(2-) + L-glutamate <=> 5-[(5-phospho-1-deoxy-D-ribulos-1-ylimino)methylamino]-1-(5-phospho-D-ribosyl)imidazole-4-carboxamide + L-glutamine zwitterion | intracellular | 2.4.2.-, 4.1.3.- | ERE_16170 or ERE_16180 | -
N-(5'-Phospho-D-ribosylformimino)-5-amino-1- (5''-phospho-D-ribosyl)-4-imidazolecarboxamide ketol-isomerase | 1-(5-phospho-D-ribosyl)-5-[(5-phospho-D-ribosylamino)methylideneamino]imidazole-4-carboxamide(4-) <=> 5-[(5-phospho-1-deoxy-D-ribulos-1-ylimino)methylamino]-1-(5-phospho-D-ribosyl)imidazole-4-carboxamide | intracellular | 5.3.1.16 | ERE_08130 | -
L-histidinal:NAD+ oxidoreductase | H2O + L-histidinal + NAD(+) <=> 2 H(+) + NADH(2-) + L-histidine zwitterion | intracellular | 1.1.1.23 | ERE_26410 | -
L-Histidinol:NAD+ oxidoreductase | H(+) + NADH(2-) + L-histidinal <=> L-histidinol(1+) + NAD(+) | intracellular | 1.1.1.23 | ERE_26410 | -

Genes: ERE_26420, ERE_26430, ERE_26410, ERE_09340, ERE_15640, ERE_17790, ERE_26400, ERE_08130, ERE_16170, ERE_16180

Subsystem: Histidine metabolism